One subsystem of Anaeromyxobacter dehalogenans 2CP-C SEED model (ModelSEED/ProjectNotebooks), a genome-scale metabolic model of Anaeromyxobacter dehalogenans: 3 reactions and 3 genes.

reaction | equation | compartment | EC | gene rule | PMID
L-Threonine acetaldehyde-lyase | L-Threonine <=> Glycine + Acetaldehyde | cytosol | 4.1.2.5 | peg.939 | -
Succinyl-CoA:glycine C-succinyl-transferase(decarboxylating) | Acetyl-CoA + Glycine <=> CoA + L-2-Amino-acetoacetate | cytosol | 2.3.1.29 | peg.2086 | -
L-Threonine:NAD+ oxidoreductase | NAD + L-Threonine <=> NADH + H+ + L-2-Amino-acetoacetate | cytosol | 1.1.1.103 | peg.2087 | -

Genes: peg.939, peg.2086, peg.2087

Subsystem: Threonine degradation